One subsystem of AGORA2 Escherichia coli O157 H7 str FRIK966, a genome-scale metabolic model of Escherichia coli O157 H7 str FRIK966, version 2.01: 4 reactions and 4 genes.

reaction | equation | compartment | EC | gene rule | PMID
Adenine Phosphoribosyltransferase | Adenine + 5-Phospho-alpha-D-ribose 1-diphosphate -> AMP + Diphosphate | cytosol | 2.4.2.7, 2.4.2.8 | MBRIEC_RS0111010 | -
Guanine Phosphoribosyltransferase | Guanine + 5-Phospho-alpha-D-ribose 1-diphosphate -> GMP + Diphosphate | cytosol | 2.4.2.22, 2.4.2.7, 2.4.2.8 | MBRIEC_RS0105655 or MBRIEC_RS0108720 | -
Hypoxanthine Phosphoribosyltransferase (Hypoxanthine) | Hypoxanthine + 5-Phospho-alpha-D-ribose 1-diphosphate -> IMP + Diphosphate | cytosol | 2.4.2.8 | MBRIEC_RS0105655 | -
uracil phosphoribosyltransferase | 5-Phospho-alpha-D-ribose 1-diphosphate + uracil -> Diphosphate + UMP | cytosol | 2.4.2.9 | MBRIEC_RS0126705 and unknown gene | -

Subsystem: Nucleotide salvage pathway